GCA_014131695.1 (dienerlab/2026_strain_course): UDP-N-acetylmuramoyl-pentapeptide biosynthesis II (lysine-containing)
Organism: an organism or community that the file does not name
12 reactions and 12 genes.

- L-Glutamate ⇌ D-Glutamate in the cytosol. glutamate racemase (EC 5.1.1.3), encoded by CP036346_1_1398 or CP036346_1_511 or CP036346_1_639.
- ATP + D-Glutamate + UDP-N-acetylmuramoyl-L-alanine → Phosphate + H+ + ADP + UDP-N-acetylmuramoyl-L-alanyl-D-glutamate in the cytosol. UDP-N-acetylmuramoyl-L-alanine:D-glutamate ligase(ADP-forming) (EC 6.3.2.9), encoded by CP036346_1_1982.
- ATP + L-Lysine + UDP-N-acetylmuramoyl-L-alanyl-D-glutamate → Phosphate + H+ + ADP + UDP-N-acetylmuramoyl-L-alanyl-D-glutamyl-L-lysine in the cytosol. UDP-N-acetylmuramoyl-L-alanyl-D-glutamate:L-lysine gamma-ligase (ADP-forming) (EC 6.3.2.7), encoded by CP036346_1_1903 or CP036346_1_800.
- ATP + Ala-Ala + UDP-N-acetylmuramoyl-L-alanyl-D-glutamyl-L-lysine → Phosphate + H+ + ADP + UDP-N-acetylmuramoyl-L-alanyl-D-glutamyl-L-lysyl-D-alanyl-D-alanine in the cytosol. UDP-N-acetylmuramoyl-L-alanyl-D-glutamyl-L-lysine:alanyl-D-alanine ligase (ADP-forming) (EC 6.3.2.10), encoded by CP036346_1_2792.
- ATP + L-Lysine + UDP-N-acetylmuramoyl-L-alanyl-D-glutamate → Phosphate + H+ + ADP + UDP-N-acetylmuramoyl-L-alanyl-gamma-D-glutamyl-L-lysine in the cytosol. UDP-N-acetylmuramoyl-L-alanyl-D-glutamate:L-lysine ligase (EC 6.3.2.7), encoded by CP036346_1_1903 or CP036346_1_800.
- ATP + Ala-Ala + UDP-N-acetylmuramoyl-L-alanyl-gamma-D-glutamyl-L-lysine → Phosphate + H+ + ADP + UDPMurAc(oyl-L-Ala-D-gamma-Glu-L-Lys-D-Ala-D-Ala) in the cytosol. UDP-N-acetylmuramoyl-L-alanyl-D-glutamyl-L-lysine:alanyl-D-alanine (EC 6.3.2.10), encoded by CP036346_1_2792.
- Phosphoenolpyruvate + UDP-N-acetylglucosamine → Phosphate + UDP-N-acetylglucosamine enolpyruvate in the cytosol. Phosphoenolpyruvate:UDP-N-acetyl-D-glucosamine 1-carboxyvinyl-transferase (EC 2.5.1.7), encoded by CP036346_1_341.
- H+ + NADH + UDP-N-acetylglucosamine enolpyruvate → NAD + UDP-MurNAc in the cytosol. UDP-N-acetylmuramate:NADP+ oxidoreductase (EC 1.3.1.98), encoded by CP036346_1_1975.
- ATP + L-Alanine + UDP-MurNAc → Phosphate + H+ + ADP + UDP-N-acetylmuramoyl-L-alanine in the cytosol. UDP-N-acetylmuramate:L-alanine ligase (ADP-forming) (EC 6.3.2.8), encoded by CP036346_1_1421.
- H+ + NADPH + UDP-N-acetylglucosamine enolpyruvate → NADP + UDP-MurNAc in the cytosol. UDP-N-acetylmuramate:NADP+ oxidoreductase (EC 1.3.1.98), encoded by CP036346_1_1975.
- ATP + 2 D-Alanine → Phosphate + H+ + ADP + Ala-Ala in the cytosol. D-AlanineD-Alanine ligase (ADP-forming) (EC 6.3.2.4), encoded by CP036346_1_2791 or CP036346_1_577.
- ATP + Ala-Ala + UDP-N-acetylmuramoyl-L-alanyl-D-gamma-glutamyl-meso-2-6-diaminopimelate → Phosphate + H+ + ADP + UDP-N-acetylmuramoyl-L-alanyl-D-glutamyl-6-carboxy-L-lysyl-D-alanyl- D-alanine in the cytosol. UDP-N-acetylmuramoyl-L-alanyl-D-glutamyl-meso-2,6-diaminoheptanedioate:D-alanyl-D-alanine ligase(ADP-forming) (EC 6.3.2.10), encoded by CP036346_1_2792.